EMBL GEMs Prevotella aurantiaca JCM 15754: Fatty acid activation
Organism: Prevotella aurantiaca JCM 15754
3 reactions and 2 genes.
The model file names no subsystems; reactions are grouped by the subsystem or pathway that their identifiers have in BiGG, VMH, KEGG or MetaCyc, so a group may be only a fragment of its pathway.

reaction | equation | compartment | EC | gene rule | PMID
FACOAL160: Fatty acid  CoA ligase  hexadecanoate | ATP + Coenzyme A + Hexadecanoate (n-C16:0) -> AMP + Palmitoyl-CoA (n-C16:0CoA) + Diphosphate | cytosol | 6.2.1.3 | WP_025000351.1 or WP_025000523.1 | -
FACOAL161: Fatty acid  CoA ligase  hexadecenoate | ATP + Coenzyme A + Hexadecenoate (n-C16:1) -> AMP + Hexadecenoyl-CoA (n-C16:1CoA) + Diphosphate | cytosol | - | WP_025000351.1 | -
FACOAL181: Fatty acid  CoA ligase  octadecenoate | ATP + Coenzyme A + Octadecenoate (n-C18:1) -> AMP + Octadecenoyl-CoA (n-C18:1CoA) + Diphosphate | cytosol | - | WP_025000351.1 | -

Genes: WP_025000351.1, WP_025000523.1